Plant polysaccharide degradation in Bacillus cereus G9241
Subsystem of AGORA2 Bacillus cereus G9241, a genome-scale metabolic model of Bacillus cereus G9241, version 2.01. It holds 5 reactions and 4 genes.

1. UDP-apiose:apigenin 7-O-beta-D-glucoside 2-O-beta-D-apiofuranosyltransferase (ABGAFT)
   Apigenin 7-O-beta-D-glucoside + UDP-apiose <=> Apigenin 7-O-[beta-D-apiosyl-(1->2)-beta-D-glucoside] + proton + UDP  (cytosol)
   Genes: AQ16_RS18520

2. Beta-2-1 fructan degradation, extracellular (KESTOASEe), EC 3.2.1.65
   2 Water + Kestose (2 fru, 1 glc inulin-type fructo-oligosaccharide) => 2 D-Fructose + D-glucose  (extracellular space)

3. Beta-2-1 fructan degradation, extracellular (KESTOPTASEe), EC 3.2.1.65
   4 Water + Kestopentaose (4 fru, 1 glc inulin-type fructo-oligosaccharide) => 4 D-Fructose + D-glucose  (extracellular space)

4. Beta-2-1 fructan degradation, extracellular (KESTOTTRASEe), EC 3.2.1.65
   3 Water + Kestotetraose (3 fru, 1 glc inulin-type fructo-oligosaccharide) => 3 D-Fructose + D-glucose  (extracellular space)

5. sucrose hydrolyzing enzyme (SUCR), EC 3.2.1.26
   Water + Sucrose => D-Fructose + D-glucose  (cytosol)
   Genes: WP_050412758.1 or WP_033692383.1 or AQ16_RS20695

Genes: AQ16_RS18520, WP_050412758.1, WP_033692383.1, AQ16_RS20695